One subsystem of Automatically generated model for Zebrafish-Muscle-het - Zebrafish-Muscle-het (SimonLammmm/ad-pd-retinoid), a genome-scale metabolic model of an organism or community that the file does not name: 25 reactions.
The model file names no subsystems; reactions are grouped by the subsystem or pathway that their identifiers have in BiGG, VMH, KEGG or MetaCyc, so a group may be only a fragment of its pathway.

1. S-adenosyl-L-methionine carboxy-lyase [(5-deoxy-5-adenosyl)(3-aminopropyl)methylsulfonium-forming] [cytosol], EC 4.1.1.50
   S-Adenosyl-L-methionine + proton => CO2 + S-Adenosylmethioninamine  (cytoplasm)
   KEGG R00178

2. hydrogen-carbonate:L-glutamine amido-ligase (ADP-forming, carbamate-phosphorylating) [cytosol], EC 6.3.5.5
   H2O + 2 ATP + L-Glutamine + Bicarbonate => 2 ADP + Phosphate + L-Glutamate + Carbamoyl phosphate  (cytoplasm)
   KEGG R00575

3. BCAT4, methionine-oxo-acid transaminase [cytosol], EC 2.6.1.5
   L-Glutamate + 4-Methylthio-2-oxobutanoate => 2-Oxoglutarate + L-Methionine  (cytoplasm)
   KEGG R07396

4. L-Ornithine:2-oxo-acid aminotransferase [mitochondria], EC 2.6.1.13
   2-Oxoglutarate + Ornithine <=> L-Glutamate + L-Glutamate 5-semialdehyde  (mitochondrial matrix)
   KEGG R00667

5. 2-(Nomega-L-arginino)succinate arginine-lyase (fumarate-forming) [cytosol], EC 4.3.2.1
   N(omega)-(L-Arginino)succinate <=> L-Arginine + Fumarate  (cytoplasm)
   KEGG R01086

6. L-Arginine,NADPH:oxygen oxidoreductase (nitric-oxide-forming) [cytosol], EC 1.14.13.39
   3 Nicotinamide adenine dinucleotide phosphate - reduced + 4 O2 + 2 L-Arginine + 3 proton <=> 4 H2O + 3 Nicotinamide adenine dinucleotide phosphate + 2 L-Citrulline + 2 Nitric oxide  (cytoplasm)
   KEGG R00557

7. L-Arginine,NADPH:oxygen oxidoreductase (N-(omega)-hydroxyarginine-forming) [cytosol], EC 1.14.13.39
   Nicotinamide adenine dinucleotide phosphate - reduced + O2 + L-Arginine + proton => H2O + Nicotinamide adenine dinucleotide phosphate + Nwharg c  (cytoplasm)
   KEGG R00558

8. N-(omega)-Hydroxyarginine,NADPH:oxygen oxidoreductase (nitric-oxide-forming) [cytosol], EC 1.14.13.39
   Nicotinamide adenine dinucleotide phosphate - reduced + 2 O2 + proton + 2 Nwharg c => 2 H2O + Nicotinamide adenine dinucleotide phosphate + 2 L-Citrulline + 2 Nitric oxide  (cytoplasm)
   KEGG R00111

9. S-methyl-5'-thioadenosine:phosphate S-methyl-5-thio-alpha-D-ribosyl-transferase [cytosol], EC 2.4.2.28
   Phosphate + 5-Methylthioadenosine => Adenine + 5-Methylthio-5-deoxy-D-ribose 1-phosphate  (cytoplasm)
   KEGG R01402

10. 5-Methylthio-5-deoxy-D-ribose-1-phosphate ketol-isomerase [cytosol], EC 5.3.1.23
   5-Methylthio-5-deoxy-D-ribose 1-phosphate <=> 5-Methylthio-5-deoxy-D-ribulose 1-phosphate  (cytoplasm)
   KEGG R04420

11. S-Methyl-5-thio-D-ribulose-1-phosphate hydro-lyase [cytosol], EC 4.2.1.109
   5-Methylthio-5-deoxy-D-ribulose 1-phosphate => H2O + 2,3-Diketo-5-methylthiopentyl-1-phosphate  (cytoplasm)
   KEGG R07392

12. 2,3-diketo-5-methylthio-1-phosphopentane degradation reaction [cytosol], EC 3.1.3.77
   H2O + 2,3-Diketo-5-methylthiopentyl-1-phosphate => Phosphate + proton + 1,2-Dihydroxy-5-(methylthio)pent-1-en-3-one  (cytoplasm)
   KEGG R07394

13. 1,2-dihydroxy-5-(methylthio)pent-1-en-3-one:oxygen oxidoreductase (formate-forming) [plasma membrane], EC 1.13.11.54
   O2 + 1,2-Dihydroxy-5-(methylthio)pent-1-en-3-one <=> Formate + 4-Methylthio-2-oxobutanoate  (cytoplasm)
   KEGG R07364

14. 4-Aminobutyraldehyde:NAD+ oxidoreductase [endoplasmic reticulum], EC 1.2.1.3
   H2O + Nicotinamide adenine dinucleotide phosphate + 4-Aminobutanal => Nicotinamide adenine dinucleotide phosphate - reduced + H+ + 4-Aminobutanoate  (endoplasmic reticulum lumen)
   KEGG R01986

15. 4-aminobutanal:NAD+ 1-oxidoreductase; [endoplasmic reticulum], EC 1.2.1.3
   H2O + Nicotinamide adenine dinucleotide + 4-Aminobutanal <=> Nicotinamide adenine dinucleotide - reduced + H+ + 4-Aminobutanoate  (endoplasmic reticulum lumen)
   KEGG R02549

16. 4-Aminobutyraldehyde:NAD+ oxidoreductase [mitochondria], EC 1.2.1.3
   H2O + Nicotinamide adenine dinucleotide phosphate + 4-Aminobutanal => Nicotinamide adenine dinucleotide phosphate - reduced + H+ + 4-Aminobutanoate  (mitochondrial matrix)
   KEGG R01986

17. 4-Aminobutyraldehyde:NAD+ oxidoreductase [peroxisome], EC 1.2.1.3
   H2O + Nicotinamide adenine dinucleotide phosphate + 4-Aminobutanal => Nicotinamide adenine dinucleotide phosphate - reduced + H+ + 4-Aminobutanoate  (peroxisomal matrix)
   KEGG R01986

18. 4-aminobutanal:NAD+ 1-oxidoreductase; [peroxisome], EC 1.2.1.3
   H2O + Nicotinamide adenine dinucleotide + 4-Aminobutanal <=> Nicotinamide adenine dinucleotide - reduced + H+ + 4-Aminobutanoate  (peroxisomal matrix)
   KEGG R02549

19. trans-4-Hydroxy-L-proline:NAD+ 5-oxidoreductase [mitochondria], EC 1.5.1.2
   Nicotinamide adenine dinucleotide + Trans 4 Hydroxy L proline C5H9NO3 => Nicotinamide adenine dinucleotide - reduced + H+ + L 1 Pyrroline 3 hydroxy 5 carboxylate C5H6NO3  (mitochondrial matrix)
   KEGG R03291

20. trans-4-Hydroxy-L-proline:NADP+ 5-oxidoreductase [mitochondria], EC 1.5.1.2
   Nicotinamide adenine dinucleotide phosphate + Trans 4 Hydroxy L proline C5H9NO3 <=> Nicotinamide adenine dinucleotide phosphate - reduced + 2 H+ + L 1 Pyrroline 3 hydroxy 5 carboxylate C5H6NO3  (mitochondrial matrix)
   KEGG R03293

21. trans-4-Hydroxy-L-proline:(acceptor) oxidoreductase [mitochondria], EC 1.5.99.8
   Flavin adenine dinucleotide oxidized + Trans 4 Hydroxy L proline C5H9NO3 => Flavin adenine dinucleotide reduced + L 1 Pyrroline 3 hydroxy 5 carboxylate C5H6NO3  (mitochondrial matrix)
   KEGG R03295

22. L-Proline:NAD+ 5-oxidoreductase [mitochondria], EC 1.5.1.2
   Nicotinamide adenine dinucleotide + L-Proline => Nicotinamide adenine dinucleotide - reduced + H+ + 1-Pyrroline-5-carboxylate  (mitochondrial matrix)
   KEGG R01248

23. L-Proline:NADP+ 5-oxidoreductase [mitochondria], EC 1.5.1.2
   Nicotinamide adenine dinucleotide phosphate + L-Proline <=> Nicotinamide adenine dinucleotide phosphate - reduced + H+ + 1-Pyrroline-5-carboxylate  (mitochondrial matrix)
   KEGG R01251

24. pyrroline-5-carboxylate reductase [mitochondria], EC 1.5.1.2
   Nicotinamide adenine dinucleotide - reduced + 2 H+ + 1-Pyrroline-5-carboxylate => Nicotinamide adenine dinucleotide + L-Proline  (mitochondrial matrix)
   KEGG R01248

25. L-proline:(acceptor) oxidoreductase [mitochondria], EC 1.5.99.8
   Flavin adenine dinucleotide oxidized + L-Proline => Flavin adenine dinucleotide reduced + 1-Pyrroline-5-carboxylate  (mitochondrial matrix)
   KEGG R01253

Subsystem: Arginine and proline metabolism